Tyrosine metabolism in Enterococcus faecalis T20
Subsystem of AGORA2 Enterococcus faecalis T20, a genome-scale metabolic model of Enterococcus faecalis T20, version 2.01. It holds 5 reactions and 7 genes.

reaction | equation | compartment | EC | gene rule | PMID
3-Hydroxy-L-Tyrosine Carboxy-Lyase | L-dopa + H+ -> CO2 + Dopamine | cytosol | 4.1.1.28 | 1169285.3.421.peg | -
prephenate dehydrogenase | NAD+ + Prephenate -> 3-(4-hydroxyphenyl)pyruvate + CO2 + NADH | cytosol | 1.3.1.12 | 1169285.3.1267_15.peg | -
Tyrosine Transaminase | 2-Oxoglutarate + L-tyrosine <-> 3-(4-hydroxyphenyl)pyruvate + L-glutamate | cytosol | 2.6.1.1, 2.6.1.5, 2.6.1.57, 2.6.1.9 | 1169285.3.1402_18.peg or 1169285.3.150_21.peg or 1169285.3.1779_21.peg or 1169285.3.683_21.peg | -
PrephenateNADP+ oxidoreductase(decarboxylating) | NADP+ + Prephenate -> 3-(4-hydroxyphenyl)pyruvate + CO2 + NADPH | cytosol | 1.3.1.13 | WMA_RS09450 | -
L-Tyrosine Carboxy-Lyase | H+ + L-tyrosine -> CO2 + Tyramine | cytosol | 4.1.1.25, 4.1.1.28 | 1169285.3.421.peg | -

Genes: 1169285.3.421.peg, 1169285.3.1267_15.peg, WMA_RS09450, 1169285.3.1402_18.peg, 1169285.3.150_21.peg, 1169285.3.1779_21.peg, 1169285.3.683_21.peg